filtered-Reactions.tbl (DriesClose/Validation-PaRMMoSaHN): PEPTIDOGLYCANSYN-PWY2
Organism: an organism or community that the file does not name
14 reactions and 11 genes.

1. glutamate racemase, EC 5.1.1.3
   L-Glutamate <-> D-Glutamate  (cytosol)
   Genes: EABAIN_06890

2. UDP-N-acetylmuramoyl-L-alanine:D-glutamate ligase(ADP-forming), EC 6.3.2.9
   ATP + D-Glutamate + UDP-N-acetylmuramoyl-L-alanine -> Phosphate + H+ + ADP + UDP-N-acetylmuramoyl-L-alanyl-D-glutamate  (cytosol)
   Genes: EABAIN_08265

3. UDP-N-acetylmuramoyl-L-alanyl-D-glutamate:(L)-meso-2,6-diaminoheptanedioate gamma-ligase (ADP-forming), EC 6.3.2.13
   ATP + meso-2,6-Diaminopimelate + UDP-N-acetylmuramoyl-L-alanyl-D-glutamate -> Phosphate + H+ + ADP + UDP-N-acetylmuramoyl-L-alanyl-D-gamma-glutamyl-meso-2-6-diaminopimelate  (cytosol)
   Genes: EABAIN_09840

4. UDP-N-acetylmuramoyl-L-alanyl-D-glutamyl-meso-2,6-diaminoheptanedioate:D-alanyl-D-alanine ligase(ADP-forming), EC 6.3.2.10
   ATP + Ala-Ala + UDP-N-acetylmuramoyl-L-alanyl-D-gamma-glutamyl-meso-2-6-diaminopimelate -> Phosphate + H+ + ADP + UDP-N-acetylmuramoyl-L-alanyl-D-glutamyl-6-carboxy-L-lysyl-D-alanyl- D-alanine  (cytosol)
   Genes: EABAIN_01935

5. UDP-N-acetylmuramoyl-L-alanyl-gamma-D-glutamyl-meso-2,6-diaminopimeloyl-D-alanyl-D-alanine:undecaprenyl-phosphate phospho-N-acetylmuramoyl-pentapeptide-transferase, EC 2.7.8.13
   UDP-N-acetylmuramoyl-L-alanyl-D-glutamyl-6-carboxy-L-lysyl-D-alanyl- D-alanine + Undecaprenylphosphate <-> UMP + Undecaprenyl-diphospho-N-acetylmuramoyl-L-alanyl-D-glutamyl-meso-2-6-diaminopimeloyl-D-alanyl-D-alanine  (cytosol)
   Genes: EABAIN_04660

6. UDPMurAc(oyl-L-Ala-D-gamma-Glu-L-Lys-D-Ala-D-Ala):undecaprenyl-phosphate phospho-N-acetylmuramoyl-pentapeptide-transferase, EC 2.7.8.13
   Undecaprenylphosphate + UDPMurAc(oyl-L-Ala-D-gamma-Glu-L-Lys-D-Ala-D-Ala) <-> UMP + MurAc(oyl-L-Ala-D-gamma-Glu-L-Lys-D-Ala-D-Ala)-diphospho- undecaprenol  (cytosol)
   Genes: EABAIN_04660

7. UDP-N-acetyl-D-glucosamine:N-acetyl-alpha-D-muramyl(oyl-L-Ala-gamma-D-Glu-L-Lys-D-Ala-D-Ala)-diphosphoundecaprenol 4-beta-N-acetylglucosaminlytransferase, EC 2.4.1.227
   UDP-N-acetylglucosamine + MurAc(oyl-L-Ala-D-gamma-Glu-L-Lys-D-Ala-D-Ala)-diphospho- undecaprenol <-> UDP + Undecaprenyl-diphospho-N-acetylmuramoyl-(N-acetylglucosamine)-L-alanyl-gamma-D-glutamyl-L-lysyl-D-alanyl-D-alanine  (cytosol)
   Genes: EABAIN_08260

8. UDP-N-acetyl-D-glucosamine:undecaprenyl-diphospho-N-acetylmuramoyl-L-alanyl-gamma-D-glutamyl-meso-2,6-diaminopimeloyl-D-alanyl-D-alanine 4-beta-N-acetylglucosaminlytransferase, EC 2.4.1.227
   UDP-N-acetylglucosamine + Undecaprenyl-diphospho-N-acetylmuramoyl-L-alanyl-D-glutamyl-meso-2-6-diaminopimeloyl-D-alanyl-D-alanine <-> UDP + Undecaprenyl-diphospho-N-acetylmuramoyl--N-acetylglucosamine-L-ala-D-glu-meso-2-6-diaminopimeloyl-D-ala-D-ala  (cytosol)
   Genes: EABAIN_08260

9. Phosphoenolpyruvate:UDP-N-acetyl-D-glucosamine 1-carboxyvinyl-transferase, EC 2.5.1.7
   Phosphoenolpyruvate + UDP-N-acetylglucosamine -> Phosphate + UDP-N-acetylglucosamine enolpyruvate  (cytosol)
   Genes: EABAIN_01780 or EABAIN_02595

10. UDP-N-acetylmuramate:NADP+ oxidoreductase, EC 1.3.1.98, 1.1.1.158
   H+ + NADH + UDP-N-acetylglucosamine enolpyruvate -> NAD + UDP-MurNAc  (cytosol)
   Genes: EABAIN_06195

11. UDP-N-acetylmuramate:L-alanine ligase (ADP-forming), EC 6.3.2.8
   ATP + L-Alanine + UDP-MurNAc -> Phosphate + H+ + ADP + UDP-N-acetylmuramoyl-L-alanine  (cytosol)
   Genes: EABAIN_11320

12. UDP-N-acetylmuramate:NADP+ oxidoreductase, EC 1.3.1.98, 1.1.1.158
   H+ + NADPH + UDP-N-acetylglucosamine enolpyruvate -> NADP + UDP-MurNAc  (cytosol)
   Genes: EABAIN_06195

13. D-AlanineD-Alanine ligase (ADP-forming), EC 6.3.2.4
   ATP + 2 D-Alanine -> Phosphate + H+ + ADP + Ala-Ala  (cytosol)
   Genes: EABAIN_01930

14. UDP-N-acetylmuramoyl-L-alanyl-D-glutamyl-L-lysine:alanyl-D-alanine ligase (ADP-forming), EC 6.3.2.10
   ATP + Ala-Ala + UDP-N-acetylmuramoyl-L-alanyl-D-glutamyl-L-lysine -> Phosphate + H+ + ADP + UDP-N-acetylmuramoyl-L-alanyl-D-glutamyl-L-lysyl-D-alanyl-D-alanine  (cytosol)
   Genes: EABAIN_01935